One subsystem of Path2Models BMID000000140491, a genome-scale metabolic model of Streptococcus pneumoniae serotype 2 (strain D39 / NCTC 7466): 2 reactions.
The model assigns no subsystems; reactions are grouped by the KEGG pathway of their KEGG reaction, so a group may be only a fragment of its pathway. Arrows are two-way because the pipeline did not curate directions.

1. chorismate hydroxymutase, EC 5.4.4.2, 5.4.99.6
   chorismate(2-) <-> isochorismate(2-)  (intracellular)

2. L-tyrosine:2-oxoglutarate aminotransferase, EC 2.6.1.1, 2.6.1.5, 2.6.1.57, 2.6.1.9
   2-oxoglutarate + L-tyrosine zwitterion <-> 3-(4-hydroxyphenyl)pyruvate + L-glutamate  (intracellular)

Subsystem: Ubiquinone and other terpenoid-quinone biosynthesis